One subsystem of iCHO1766 (KontoravdiLab/Bilevel-strain-design), a genome-scale metabolic model of an organism or community that the file does not name: 244 reactions and 60 genes.

1. Leukotriene C4 synthase, EC 4.4.1.20
   Reduced glutathione + leukotriene A4(1-) -> leukotriene C4(2-)  (endoplasmic reticulum)
   Genes: (100764249) or (100759236) or (100774867)

2. Gamma-glutamyltransferase 5, EC 3.4.19.14
   H2O + leukotriene C4(2-) <-> L-glutamate(1-) + leukotriene D4(1-)  (endoplasmic reticulum)
   Genes: 100764088

3. RE2051
   H2O + 1-lyso-2-arachidonoyl-phosphatidate <-> phosphate + 2-Arachidonoylglycerol  (cytosol)
   Genes: (100774527) or (100771106)

4. RE2050
   O2 + 2-Arachidonoylglycerol -> 12-hydroperoxyeicosatetraenoate glyceryl ester  (cytosol)

5. RE2051
   H2O + 1-lyso-2-arachidonoyl-phosphatidate <-> phosphate + 2-Arachidonoylglycerol  (Golgi apparatus)
   Genes: 100774527

6. RE2051
   H2O + 1-lyso-2-arachidonoyl-phosphatidate <-> phosphate + 2-Arachidonoylglycerol  (endoplasmic reticulum)

7. RE2050
   O2 + 2-Arachidonoylglycerol -> 12-hydroperoxyeicosatetraenoate glyceryl ester  (endoplasmic reticulum)

8. RE2360
   leukotriene E4(1-) + Acetyl-CoA <-> H+ + CoA + N-acetyl-leukotriene E4  (nucleus)
   Genes: 100774782

9. RE3012
   NAD(1-) + H2O + 20-oxo-leukotriene B4 <-> 2 H+ + NADH(2-) + w-carboxy leukotriene B4  (cytosol)

10. RE3562
   CoA + ATP(4-) + w-carboxy leukotriene B4 <-> AMP(2-) + Diphosphate(3-) + 20-CoA-20-oxo-leukotriene B4  (cytosol)
   Genes: 100762894

11. RE3335
   CoA + ATP(4-) + 6,7-dihydro-5-oxo-leukotriene B4 <-> AMP(2-) + Diphosphate(3-) + 5-oxo-12(R)-hydroxy-eicosa-8E,10E,14Z-trienoyl-CoA  (cytosol)
   Genes: 100762894

12. RE3345
   CoA + ATP(4-) + 6,7-dihydro-5-oxo-12-epi-leukotriene B <-> AMP(2-) + Diphosphate(3-) + 5-oxo-12(S)-hydroxy-eicosa-8E,10E,14Z-trienoyl-CoA  (cytosol)
   Genes: 100762894

13. RE3446
   CoA + ATP(4-) + 10,11-dihydro-leukotriene B4 <-> AMP(2-) + Diphosphate(3-) + 10,11-dihydro-LTB4-CoA  (cytosol)
   Genes: 100762894

14. RE3597
   H+ + NADPH(-4) + w-carboxy leukotriene B4 <-> NADP(-3) + 20-COOH-10,11-dihydro-LTB4  (cytosol)
   Genes: (100689020) or (103163344) or (100752270) or (100689019)

15. RE3437
   10,11-dihydro-20-trihydroxy-leukotriene B4 <-> H+ + H2O + 20-COOH-10,11-dihydro-LTB4  (cytosol)

16. RE1819
   H+ + NADPH(-4) + 12-oxo-c-LTB3 <-> NADP(-3) + 10,11-dihydro-12R-hydroxy-leukotriene C4  (cytosol)
   Genes: (100689020) or (103163344) or (100752270) or (100689019)

17. RE3307
   NADP(-3) + 6-trans-leukotriene B4 <-> H+ + NADPH(-4) + 5-oxo-6-trans-leukotriene B4  (cytosol)
   Genes: (100689020) or (103163344) or (100752270) or (100689019)

18. Carbonyl reductase [NADPH] 1, EC 1.1.1.197
   H+ + NADPH(-4) + 15-dehydro-prostaglandin E1(1-) -> NADP(-3) + prostaglandin E1(1-)  (cytosol)
   Genes: (100689020) or (103163344) or (100752270) or (100689019)

19. RE3430
   H+ + NADPH(-4) + 12-oxo-leukotriene B4 <-> NADP(-3) + 10,11-dihydro-12-oxo-LTB4  (cytosol)
   Genes: (100689020) or (103163344) or (100752270) or (100689019)

20. RE3432
   H+ + NADPH(-4) + 10,11-dihydro-12-oxo-LTB4 <-> NADP(-3) + 10,11-dihydro-leukotriene B4  (cytosol)
   Genes: (100689020) or (103163344) or (100752270) or (100689019)

21. RE3431
   10,11-dihydro-leukotriene B4 <-> 10,11-dihydro-12-epi-leukotriene B4  (cytosol)

22. RE3434
   O2 + H+ + NADPH(-4) + 10,11-dihydro-12-epi-leukotriene B4 -> NADP(-3) + H2O + 20-OH-10,11-dihydro-leukotriene B4  (cytosol)

23. RE3436
   O2 + H+ + NADPH(-4) + 20-OH-10,11-dihydro-leukotriene B4 -> NADP(-3) + H2O + 10,11-dihydro-20-dihydroxy-LTB4  (cytosol)

24. RE3435
   O2 + H+ + NADPH(-4) + 10,11-dihydro-20-dihydroxy-LTB4 -> NADP(-3) + H2O + 10,11-dihydro-20-trihydroxy-leukotriene B4  (cytosol)

25. RE3502
   NADP(-3) + 5-HEPE; 5-hydroxyeicosapentaenoate <-> H+ + NADPH(-4) + 5-oxo-EPE  (cytosol)
   Genes: (100689020) or (103163344) or (100752270) or (100689019)

26. Carbonyl reductase [NADPH] 1, EC 1.1.1.189
   H+ + NADPH(-4) + prostaglandin E2(1-) -> NADP(-3) + prostaglandin F2alpha(1-)  (cytosol)
   Genes: (100689020) or (103163344) or (100752270) or (100689019)

27. RE3596
   H+ + NADPH(-4) + 12-oxo-20-carboxy-leukotriene B4 <-> NADP(-3) + 12-oxo-10,11-dihydro-20-COOH-LTB4  (cytosol)
   Genes: (100689020) or (103163344) or (100752270) or (100689019)

28. RE3308
   H+ + NADPH(-4) + 5-oxo-6E-12-epi-leukotriene B4 <-> NADP(-3) + 6,7-dihydro-5-oxo-12-epi-leukotriene B  (cytosol)

29. RE3310
   NADP(-3) + 6,7-dihydro-leukotriene B4 <-> H+ + NADPH(-4) + 6,7-dihydro-5-oxo-leukotriene B4  (cytosol)

30. Prostaglandin G/H synthase
   2 O2 + H+ + NADPH(-4) + arachidonate -> NADP(-3) + H2O + prostaglandin H2(1-)  (cytosol)
   Genes: (100751220) or (100770867)

31. RE3536
   H+ + NADPH(-4) + S-(9-deoxy-delta9,12-PGD2)-glutathione <-> NADP(-3) + S-(11-OH-9-deoxy-delta9,12-PGD2)-glutathione  (cytosol)

32. RE3537
   H+ + NADPH(-4) + S-(9-deoxy-delta12-PGD2)-glutathione <-> NADP(-3) + S-(11-hydroxy-9-deoxy-delta12-PGD2)-glutathione  (cytosol)

33. Prostaglandin-H2 D-isomerase [Precursor], EC 5.3.99.2
   prostaglandin H2(1-) <-> prostaglandin D2(1-)  (cytosol)
   Genes: 100768035

34. RE3422
   prostaglandin D2(1-) <-> H2O + 15-deoxy-PGD2  (cytosol)

35. Prostaglandin E synthase, EC 5.3.99.3
   prostaglandin H2(1-) <-> prostaglandin E2(1-)  (cytosol)
   Genes: 100774202

36. RE2067
   H2O + Prostaglandin PGE2 1-glyceryl ester <-> H+ + Glycerol + prostaglandin E2(1-)  (cytosol)

37. RE2068
   H2O + Prostaglandin PGE2 3-glyceryl ester <-> H+ + Glycerol + prostaglandin E2(1-)  (cytosol)

38. RE2069
   prostaglandin E2(1-) <-> H2O + prostaglandin-b2  (cytosol)

39. RE3567
   prostaglandin-c2 <-> prostaglandin-b2  (cytosol)

40. Prostaglandin F2alpha synthase
   prostaglandin H2(1-) + Oxidized thioredoxin -> prostaglandin F2alpha(1-) + Reduced thioredoxin  (cytosol)
   Genes: 100755514

41. RE1077
   prostaglandin H2(1-) <-> H+ + malonic dialdehyde + 12S-HHT  (cytosol)

42. RE3014
   O2 + H+ + NADPH(-4) + 20-hydroxy-leukotriene B4(1-) -> NADP(-3) + H2O + 20-dihydroxyleukotriene B4  (cytosol)

43. RE3015
   O2 + H+ + NADPH(-4) + 20-dihydroxyleukotriene B4 -> NADP(-3) + H2O + 20-trihydroxy-leukotriene-B4  (cytosol)

44. RE3018
   O2 + H+ + NADPH(-4) + 12-oxo-leukotriene B4 -> NADP(-3) + H2O + 12-oxo-20-hydroxy-leukotriene B4  (cytosol)

45. RE3019
   O2 + H+ + NADPH(-4) + 12-oxo-20-hydroxy-leukotriene B4 -> NADP(-3) + H2O + 12-oxo-20-dihydroxy-leukotriene B4  (cytosol)

46. RE3020
   O2 + H+ + NADPH(-4) + 12-oxo-20-dihydroxy-leukotriene B4 -> NADP(-3) + H2O + 12-oxo-20-trihydroxy-leukotriene B4  (cytosol)

47. RE3022
   12-oxo-20-trihydroxy-leukotriene B4 <-> H+ + H2O + 12-oxo-20-carboxy-leukotriene B4  (cytosol)

48. RE3021
   12-oxo-20-dihydroxy-leukotriene B4 <-> H2O + 12,20-dioxo-leukotriene B4  (cytosol)

49. RE3506
   O2 + H+ + NADPH(-4) + leukotriene B5 -> NADP(-3) + H2O + 20-hydroxy-leukotriene B5  (cytosol)

50. RE3568
   prostaglandin E1(1-) <-> H2O + prostaglandin A1(1-)  (cytosol)

51. RE3556, EC 5.3.3.9
   prostaglandin A1(1-) <-> prostaglandin C1(1-)  (cytosol)

52. RE3565
   prostaglandin C1(1-) <-> prostaglandin-b1  (cytosol)

53. RE3557
   Reduced glutathione + prostaglandin A1(1-) <-> S-(PGA1)-glutathione  (cytosol)

54. RE3587
   prostaglandin H1 <-> prostaglandin E1(1-)  (cytosol)

55. RE3010
   NAD(1-) + leukotriene B4(1-) <-> H+ + NADH(2-) + 12-oxo-leukotriene B4  (cytosol)
   Genes: (100689020) or (103163344) or (100752270) or (100689019)

56. RE1818
   Reduced glutathione + 12-oxo-leukotriene B4 <-> 12-oxo-c-LTB3  (cytosol)

57. RE3338
   NAD(1-) + 3(S),12(R)-dihydroxy-5-oxo-eicosa-8E,10E,14Z-trienoyl-CoA <-> H+ + NADH(2-) + 3,5-dioxo-12(R)-hydroxy-eicosa-8E,10E,14Z-trienoyl-CoA  (cytosol)
   Genes: 100757689

58. RE3340
   NAD(1-) + 3(S),12(S)-dihydroxy-5-oxo-eicosa-8E,10E,14Z-trienoyl-CoA <-> H+ + NADH(2-) + 3,5-dioxo-12(S)-hydroxy-eicosa-8E,10E,14Z-trienoyl-CoA  (cytosol)
   Genes: 100757689

59. RE3448
   NAD(1-) + 3(S),5(S),12(R)-trihydroxy-eicosa-8-trans-6,14-cis-trienoyl-CoA <-> H+ + NADH(2-) + 3-oxo-5(S),12(R)-dihydroxy-eicosa-8-trans-6,14-cis-trienoyl-CoA  (cytosol)
   Genes: 100757689

60. RE3564
   NAD(1-) + 20-CoA-20-oxo-18R-hydroxyleucotriene B4 <-> H+ + NADH(2-) + 18,20-dioxo-20-CoA-leukotriene B4  (cytosol)
   Genes: 100757689

61. RE3339
   H2O + 3-oxo-10(R)-hydroxy-octadeca-6E,8E,12Z-trienoyl-CoA <-> H+ + CoA + 3-oxo-10(R)-hydroxy-octadeca-6E,8E,12Z-trienoate  (cytosol)
   Genes: 100756252

62. RE3343
   H2O + 3-oxo-10(S)-hydroxy-octadeca-6E,8E,12Z-trienoyl-CoA <-> H+ + CoA + 3-oxo-10(S)-hydroxy-octadeca-6E,8E,12Z-trienoate  (cytosol)
   Genes: 100756252

63. RE3444
   H2O + 3(S),10(R)-OH-octadeca-6-trans-4,12-cis-trienoyl-CoA <-> H+ + CoA + 3(S),10(R)-OH-octadeca-6-trans-4,12-cis-trienoate  (cytosol)
   Genes: 100756252

64. RE3446
   CoA + ATP(4-) + 10,11-dihydro-12-epi-leukotriene B4 <-> Diphosphate(3-) + AMP(2-) + 10,11-dihydro-LTB4-CoA  (endoplasmic reticulum)
   Genes: (100762894) or (100752583) or (100751492) or (100760496) or (100754190) or (100773264)

65. RE3335
   CoA + ATP(4-) + 6,7-dihydro-5-oxo-12-epi-leukotriene B <-> Diphosphate(3-) + AMP(2-) + 5-oxo-12(R)-hydroxy-eicosa-8E,10E,14Z-trienoyl-CoA  (endoplasmic reticulum)
   Genes: (100762894) or (100752583) or (100751492) or (100760496) or (100754190) or (100773264)

66. RE3345
   CoA + ATP(4-) + 6,7-dihydro-5-oxo-12-epi-leukotriene B <-> Diphosphate(3-) + AMP(2-) + 5-oxo-12(S)-hydroxy-eicosa-8E,10E,14Z-trienoyl-CoA  (endoplasmic reticulum)
   Genes: (100762894) or (100752583) or (100751492) or (100760496) or (100754190) or (100773264)

67. RE3562
   CoA + ATP(4-) + w-carboxy leukotriene B4 <-> Diphosphate(3-) + AMP(2-) + 20-CoA-20-oxo-leukotriene B4  (endoplasmic reticulum)
   Genes: (100762894) or (100752583) or (100751492) or (100760496) or (100754190) or (100773264)

68. RE3485
   O2 + timnodonic acid C20:5, n-3 -> 5-hydroperoxy-EPA  (nucleus)
   Genes: 100772492

69. RE3488
   O2 + timnodonic acid C20:5, n-3 -> 15(R)-hydroperoxy-EPE  (nucleus)
   Genes: 100751220

70. RE3488
   O2 + timnodonic acid C20:5, n-3 -> 15(R)-hydroperoxy-EPE  (endoplasmic reticulum)
   Genes: 100751220

71. RE3496
   PGH3 <-> Prostaglandin E3  (nucleus)

72. RE3498
   O2 + 15(R)-HEPE -> H2O + 5(S),6(S)-epoxy-15(R)-HEPE  (nucleus)
   Genes: 100772492

73. RE3500
   H2O + 5(S),6(S)-epoxy-15(R)-HEPE <-> 15-epi-lipoxin B5  (cytosol)
   Genes: 100757328

74. RE3500
   H2O + 5(S),6(S)-epoxy-15(R)-HEPE <-> 15-epi-lipoxin B5  (peroxisome)
   Genes: 100757328

75. RE3501
   H2O + 5(S),6(S)-epoxy-15(R)-HEPE <-> 15-epi-lipoxin A5  (cytosol)
   Genes: 100757328

76. RE3501
   H2O + 5(S),6(S)-epoxy-15(R)-HEPE <-> 15-epi-lipoxin A5  (peroxisome)
   Genes: 100757328

77. RE3503
   O2 + 18R-HEPE -> H2O + 5,6-epoxy,18R-HEPE  (nucleus)
   Genes: 100772492

78. RE3532
   Reduced glutathione + 9-deoxy-delta12-PGD2 <-> S-(9-deoxy-delta12-PGD2)-glutathione  (mitochondrion)
   Genes: (100750691) or (100764455) or (100774867)

79. RE3533
   Reduced glutathione + Prostaglandin J2 <-> S-(PGJ2)-glutathione  (mitochondrion)
   Genes: (100750691) or (100764455) or (100774867)

80. RE3554
   Reduced glutathione + Prostaglandin A2 <-> S-(PGA2)-glutathione  (endoplasmic reticulum)
   Genes: (100764249) or (100759236) or (100774867)

81. RE3557
   Reduced glutathione + prostaglandin A1(1-) <-> S-(PGA1)-glutathione  (mitochondrion)
   Genes: (100750691) or (100764455) or (100774867)

82. RE3557
   Reduced glutathione + prostaglandin A1(1-) <-> S-(PGA1)-glutathione  (endoplasmic reticulum)
   Genes: (100764249) or (100759236) or (100774867)

83. RE3560
   H2O + 18-CoA-18-oxo-dinorleukotriene B4 <-> H+ + CoA + omega-carboxy-trinor-leukotriene B4  (cytosol)
   Genes: 100756252

84. RE3562
   CoA + ATP(4-) + w-carboxy leukotriene B4 <-> AMP(2-) + Diphosphate(3-) + 20-CoA-20-oxo-leukotriene B4  (peroxisome)
   Genes: (100762894) or (100752583) or (100751492) or (100760496) or (100754190) or (100773264)

85. RE3561
   O2 + 20-CoA-20-oxo-leukotriene B4 -> Hydrogen peroxide + 18E-20-oxo-20-CoA-LTB4  (peroxisome)
   Genes: 100689199

86. RE3563
   H2O + 18E-20-oxo-20-CoA-LTB4 <-> 20-CoA-20-oxo-18R-hydroxyleucotriene B4  (peroxisome)
   Genes: 100754698

87. RE3564
   NAD(1-) + 20-CoA-20-oxo-18R-hydroxyleucotriene B4 <-> H+ + NADH(2-) + 18,20-dioxo-20-CoA-leukotriene B4  (peroxisome)
   Genes: (100754698) or (103161104)

88. RE3559
   CoA + 18,20-dioxo-20-CoA-leukotriene B4 <-> Acetyl-CoA + 18-CoA-18-oxo-dinorleukotriene B4  (peroxisome)
   Genes: (100754813) or (100753943)

89. RE3560
   H2O + 18-CoA-18-oxo-dinorleukotriene B4 <-> H+ + CoA + omega-carboxy-trinor-leukotriene B4  (peroxisome)
   Genes: (100761464) or (100773433) or (100756252)

90. RE3336
   CoA + 3,5-dioxo-12(R)-hydroxy-eicosa-8E,10E,14Z-trienoyl-CoA <-> Acetyl-CoA + 3-oxo-10(R)-hydroxy-octadeca-6E,8E,12Z-trienoyl-CoA  (peroxisome)
   Genes: (100754813) or (100753943)

91. RE3339
   H2O + 3-oxo-10(R)-hydroxy-octadeca-6E,8E,12Z-trienoyl-CoA <-> H+ + CoA + 3-oxo-10(R)-hydroxy-octadeca-6E,8E,12Z-trienoate  (peroxisome)
   Genes: (100761464) or (100773433) or (100756252)

92. RE3342
   CoA + 3,5-dioxo-12(S)-hydroxy-eicosa-8E,10E,14Z-trienoyl-CoA <-> Acetyl-CoA + 3-oxo-10(S)-hydroxy-octadeca-6E,8E,12Z-trienoyl-CoA  (peroxisome)
   Genes: (100754813) or (100753943)

93. RE3343
   H2O + 3-oxo-10(S)-hydroxy-octadeca-6E,8E,12Z-trienoyl-CoA <-> H+ + CoA + 3-oxo-10(S)-hydroxy-octadeca-6E,8E,12Z-trienoate  (peroxisome)
   Genes: (100761464) or (100773433) or (100756252)

94. RE3443
   CoA + 3-oxo-5(S),12(R)-dihydroxy-eicosa-8-trans-6,14-cis-trienoyl-CoA <-> Acetyl-CoA + 3(S),10(R)-OH-octadeca-6-trans-4,12-cis-trienoyl-CoA  (peroxisome)
   Genes: (100754813) or (100753943)

95. RE3444
   H2O + 3(S),10(R)-OH-octadeca-6-trans-4,12-cis-trienoyl-CoA <-> H+ + CoA + 3(S),10(R)-OH-octadeca-6-trans-4,12-cis-trienoate  (peroxisome)
   Genes: (100761464) or (100773433) or (100756252)

96. RE3575
   CoA + CoA-20-COOH-18-oxo-LTE4 <-> Acetyl-CoA + CoA-omega-COOH-dinor-LTE4  (peroxisome)
   Genes: (100754813) or (100753943)

97. RE3574
   H2O + CoA-omega-COOH-dinor-LTE4 <-> H+ + CoA + 18-carboxy-dinor-LTE4  (peroxisome)
   Genes: (100761464) or (100773433) or (100756252)

98. RE3580
   O2 + CoA-omega-COOH-dinor-LTE4 -> Hydrogen peroxide + CoA-18-COOH-16E-dinor-LTE5  (peroxisome)
   Genes: 100689199

99. RE3581
   H+ + NADPH(-4) + CoA-18-COOH-16E-dinor-LTE5 <-> NADP(-3) + CoA-18-COOH-15E-dinor-LTE4  (peroxisome)
   Genes: 100759323

100. RE1819
   H+ + NADPH(-4) + 12-oxo-c-LTB3 <-> NADP(-3) + 10,11-dihydro-12R-hydroxy-leukotriene C4  (peroxisome)

101. RE3307
   NADP(-3) + 6E-12-epi-leukotriene B4 <-> H+ + NADPH(-4) + 5-oxo-6E-12-epi-leukotriene B4  (peroxisome)

102. RE3308
   H+ + NADPH(-4) + 5-oxo-6E-12-epi-leukotriene B4 <-> NADP(-3) + 6,7-dihydro-5-oxo-12-epi-leukotriene B  (peroxisome)

103. RE3335
   CoA + ATP(4-) + 6,7-dihydro-5-oxo-12-epi-leukotriene B <-> 5-oxo-12(R)-hydroxy-eicosa-8E,10E,14Z-trienoyl-CoA + AMP(2-) + Diphosphate(3-)  (peroxisome)
   Genes: (100762894) or (100752583) or (100751492) or (100760496) or (100754190) or (100773264)

104. RE3334
   O2 + 5-oxo-12(R)-hydroxy-eicosa-8E,10E,14Z-trienoyl-CoA -> Hydrogen peroxide + 5-oxo-12(R)-hydroxy-eicosa-2E,8E,10E,14Z-tetraenoyl-CoA  (peroxisome)
   Genes: 100689199

105. RE3337
   H2O + 5-oxo-12(R)-hydroxy-eicosa-2E,8E,10E,14Z-tetraenoyl-CoA <-> 3(S),12(R)-dihydroxy-5-oxo-eicosa-8E,10E,14Z-trienoyl-CoA  (peroxisome)
   Genes: 100754698

106. RE3338
   NAD(1-) + 3(S),12(R)-dihydroxy-5-oxo-eicosa-8E,10E,14Z-trienoyl-CoA <-> H+ + NADH(2-) + 3,5-dioxo-12(R)-hydroxy-eicosa-8E,10E,14Z-trienoyl-CoA  (peroxisome)
   Genes: (100754698) or (103161104)

107. RE3010
   leukotriene B4(1-) + NAD(1-) <-> H+ + NADH(2-) + 12-oxo-leukotriene B4  (peroxisome)

108. RE1818
   Reduced glutathione + 12-oxo-leukotriene B4 <-> 12-oxo-c-LTB3  (peroxisome)
   Genes: (100750691) or (100774867)

109. RE3430
   H+ + NADH(2-) + 12-oxo-leukotriene B4 <-> NAD(1-) + 10,11-dihydro-12-oxo-LTB4  (peroxisome)

110. RE3432
   H+ + NADPH(-4) + 10,11-dihydro-12-oxo-LTB4 <-> NADP(-3) + 10,11-dihydro-12-epi-leukotriene B4  (peroxisome)

111. RE3446
   CoA + ATP(4-) + 10,11-dihydro-12-epi-leukotriene B4 <-> AMP(2-) + Diphosphate(3-) + 10,11-dihydro-LTB4-CoA  (peroxisome)
   Genes: (100762894) or (100752583) or (100751492) or (100760496) or (100754190) or (100773264)

112. RE3445
   O2 + 10,11-dihydro-LTB4-CoA -> Hydrogen peroxide + 5(S),12(R)-dihydroxy-eicosa-2,8-trans-6,14-cis-tetraenoyl-CoA  (peroxisome)
   Genes: 100689199

113. RE3447
   H2O + 5(S),12(R)-dihydroxy-eicosa-2,8-trans-6,14-cis-tetraenoyl-CoA <-> 3(S),5(S),12(R)-trihydroxy-eicosa-8-trans-6,14-cis-trienoyl-CoA  (peroxisome)
   Genes: 100754698

114. RE3448
   NAD(1-) + 3(S),5(S),12(R)-trihydroxy-eicosa-8-trans-6,14-cis-trienoyl-CoA <-> H+ + NADH(2-) + 3-oxo-5(S),12(R)-dihydroxy-eicosa-8-trans-6,14-cis-trienoyl-CoA  (peroxisome)
   Genes: (100754698) or (103161104)

115. RE3340
   NAD(1-) + 3(S),12(S)-dihydroxy-5-oxo-eicosa-8E,10E,14Z-trienoyl-CoA <-> H+ + NADH(2-) + 3,5-dioxo-12(S)-hydroxy-eicosa-8E,10E,14Z-trienoyl-CoA  (peroxisome)
   Genes: (100754698) or (103161104)

116. RE3572
   H+ + NADH(2-) + CoA-20-COOH-18-oxo-LTE4 <-> NAD(1-) + 18(R)-hydroxy-20-oxo-20-CoA-LTE4  (peroxisome)
   Genes: (100754698) or (103161104)

117. RE3578
   H2O + 18E-20-oxo-20-CoA-LTE4 <-> 18(R)-hydroxy-20-oxo-20-CoA-LTE4  (peroxisome)
   Genes: 100754698

118. RE3573
   H+ + NADH(2-) + 16,18-oxo-18-CoA-dinor-LTE4 <-> NAD(1-) + 16(S)-hydroxy-18-oxo-18-CoA-LTE4  (peroxisome)
   Genes: (100754698) or (103161104)

119. RE3583
   H2O + 16E-18-oxo-18-CoA-dinor-LTE4 <-> 16(S)-hydroxy-18-oxo-18-CoA-LTE4  (peroxisome)
   Genes: 100754698

120. RE3551
   NAD(1-) + 20-hydroxy-leukotriene E4(1-) <-> H+ + NADH(2-) + 20-oxo-leukotriene E4  (peroxisome)

121. RE3552
   H2O + NAD(1-) + 20-oxo-leukotriene E4 <-> 2 H+ + NADH(2-) + 20-COOH-leukotriene E4  (peroxisome)

122. RE3577
   CoA + ATP(4-) + 20-COOH-leukotriene E4 <-> AMP(2-) + Diphosphate(3-) + CoA-20-COOH-LTE4  (peroxisome)
   Genes: (100762894) or (100752583) or (100751492) or (100760496) or (100754190) or (100773264)

123. RE3576
   O2 + CoA-20-COOH-LTE4 -> Hydrogen peroxide + 18E-20-oxo-20-CoA-LTE4  (peroxisome)
   Genes: 100689199

124. RE3345
   CoA + ATP(4-) + 6,7-dihydro-5-oxo-12-epi-leukotriene B <-> AMP(2-) + Diphosphate(3-) + 5-oxo-12(S)-hydroxy-eicosa-8E,10E,14Z-trienoyl-CoA  (peroxisome)
   Genes: (100762894) or (100752583) or (100751492) or (100760496) or (100754190) or (100773264)

125. RE3341
   O2 + 5-oxo-12(S)-hydroxy-eicosa-8E,10E,14Z-trienoyl-CoA -> Hydrogen peroxide + 5-oxo-12(S)-hydroxy-eicosa-2E,8E,10E,14Z-tetraenoyl-CoA  (peroxisome)
   Genes: 100689199

126. RE3344
   H2O + 5-oxo-12(S)-hydroxy-eicosa-2E,8E,10E,14Z-tetraenoyl-CoA <-> 3(S),12(S)-dihydroxy-5-oxo-eicosa-8E,10E,14Z-trienoyl-CoA  (peroxisome)
   Genes: 100754698

127. RE3502
   NADP(-3) + 5-HEPE; 5-hydroxyeicosapentaenoate <-> H+ + NADPH(-4) + 5-oxo-EPE  (peroxisome)

128. RE3596
   H+ + NADPH(-4) + 12-oxo-20-carboxy-leukotriene B4 <-> NADP(-3) + 12-oxo-10,11-dihydro-20-COOH-LTB4  (peroxisome)

129. RE3597
   H+ + NADPH(-4) + w-carboxy leukotriene B4 <-> NADP(-3) + 20-COOH-10,11-dihydro-LTB4  (peroxisome)

130. RE3550
   H+ + O2 + NADPH(-4) + leukotriene E4(1-) -> H2O + NADP(-3) + 20-hydroxy-leukotriene E4(1-)  (peroxisome)

131. RE3571
   2 O2 + (8Z,11Z,14Z)-eicosatrienoic acid -> prostaglandin G1  (endoplasmic reticulum)
   Genes: 100751220

132. RE3586
   H2O + 13E-tetranor-16-oxo-16-CoA-LTE4 <-> H+ + CoA + 13E-tetranor-16-carboxy-LTE4  (peroxisome)
   Genes: (100761464) or (100773433) or (100756252)

133. RE3485
   O2 + timnodonic acid C20:5, n-3 -> 5-hydroperoxy-EPA  (cytosol)

134. RE3486
   5-hydroperoxy-EPA <-> H2O + leukotriene A5  (cytosol)

135. RE3491
   H2O + leukotriene A5 <-> leukotriene B5  (cytosol)

136. RE3492
   H2O + leukotriene A5 <-> 5,12-dihydroxy-6E-LTB5  (cytosol)

137. RE3495
   Reduced glutathione + leukotriene A5 <-> leukotriene C5  (cytosol)

138. RE3494
   H2O + leukotriene C5 <-> L-glutamate(1-) + leukotriene D5  (cytosol)

139. Gamma-glutamyltransferase, EC 2.3.2.-
   L-glutamate(1-) + leukotriene E4(1-) <-> H2O + leukotriene F4  (cytosol)

140. Leukotriene C4 carboxypeptidase
   H2O + leukotriene C4(2-) <-> Glycine + leukotriene F4  (cytosol)

141. Leukotriene D4 dipeptidase, EC 3.4.14.6
   H2O + leukotriene D4(1-) <-> Glycine + leukotriene E4(1-)  (cytosol)

142. RE2360
   Acetyl-CoA + leukotriene E4(1-) <-> H+ + CoA + N-acetyl-leukotriene E4  (cytosol)

143. RE3493
   2 H+ + 5-hydroperoxy-EPA <-> H2O + 5-HEPE; 5-hydroxyeicosapentaenoate  (cytosol)

144. RE3488
   O2 + timnodonic acid C20:5, n-3 -> 15(R)-hydroperoxy-EPE  (cytosol)

145. RE3488
   O2 + timnodonic acid C20:5, n-3 -> 15(R)-hydroperoxy-EPE  (peroxisome)

146. RE2078
   prostaglandin E2(1-) <-> H2O + Prostaglandin A2  (mitochondrion)

147. RE3554
   Reduced glutathione + Prostaglandin A2 <-> S-(PGA2)-glutathione  (mitochondrion)
   Genes: (100750691) or (100764455) or (100774867)

148. RE1978
   H2O + Anandamide <-> arachidonate + ethanolamin  (cytosol)

149. Arachidonate 12-lipoxygenase
   O2 + arachidonate -> 12-Hydroperoxyeicosa-5,8,10,14-tetraenoate, 12(S)-HPETE  (cytosol)
   Genes: 100764620

150. Arachidonate 12-lipoxygenase R, EC 1.13.11.-
   O2 + arachidonate -> 12R-Hydroperoxyeicosatetraenoate; 12(R)-HPETE  (cytosol)
   Genes: 100761707

151. Arachidonate 15-lipoxygenase, EC 1.13.11.33
   O2 + arachidonate -> 15(S)-HPETE(1-)  (cytosol)
   Genes: (100764916) or (100754473)

152. RE3490
   15(S)-HPETE(1-) <-> H2O + 15(S)-HEPE  (cytosol)

153. Arachidonate 5-lipoxygenase, EC 1.13.11.34
   O2 + arachidonate -> 5(S)-HPETE(1-)  (cytosol)
   Genes: 100772492

154. Arachidonate 5-lipoxygenase, EC 1.13.11.34
   5(S)-HPETE(1-) -> H2O + leukotriene A4(1-)  (cytosol)
   Genes: 100772492

155. Leukotriene A-4 hydrolase, EC 3.3.2.6
   H2O + leukotriene A4(1-) -> leukotriene B4(1-)  (cytosol)
   Genes: 100753500

156. RE2070
   Prostaglandin PGE2 glyceryl ester <-> H2O + Prostaglandin PGB2 glyceryl ester  (cytosol)

157. RE2080
   Prostaglandin J2 <-> H2O + 15-deoxy-prostaglandin J2  (cytosol)

158. RE3423
   delta12-Prostaglandin J2 <-> H2O + 15-deoxy-prostaglandin J2  (cytosol)

159. RE3010
   leukotriene B4(1-) + NAD(1-) <-> H+ + NADH(2-) + 12-oxo-leukotriene B4  (endoplasmic reticulum)

160. RE1818
   Reduced glutathione + 12-oxo-leukotriene B4 <-> 12-oxo-c-LTB3  (endoplasmic reticulum)
   Genes: (100764249) or (100759236) or (100774867)

161. RE3018
   H+ + NADPH(-4) + O2 + 12-oxo-leukotriene B4 -> H2O + NADP(-3) + 12-oxo-20-hydroxy-leukotriene B4  (endoplasmic reticulum)
   Genes: ((100761725) or (100772743) or (100774306) or (100774306)) and (100689241)

162. RE3019
   H+ + NADPH(-4) + O2 + 12-oxo-20-hydroxy-leukotriene B4 -> H2O + NADP(-3) + 12-oxo-20-dihydroxy-leukotriene B4  (endoplasmic reticulum)
   Genes: ((100761725) or (100772743) or (100774306) or (100774306)) and (100689241)

163. RE3020
   H+ + NADPH(-4) + O2 + 12-oxo-20-dihydroxy-leukotriene B4 -> H2O + NADP(-3) + 12-oxo-20-trihydroxy-leukotriene B4  (endoplasmic reticulum)
   Genes: ((100761725) or (100772743) or (100774306) or (100774306)) and (100689241)

164. RE3308
   H+ + NADPH(-4) + 5-oxo-6E-12-epi-leukotriene B4 <-> NADP(-3) + 6,7-dihydro-5-oxo-12-epi-leukotriene B  (endoplasmic reticulum)

165. RE3310
   NADP(-3) + 6,7-dihydro-leukotriene B4 <-> H+ + NADPH(-4) + 6,7-dihydro-5-oxo-leukotriene B4  (endoplasmic reticulum)

166. cytochrome P450 4B1
   H+ + NADPH(-4) + O2 + arachidonate -> H2O + NADP(-3) + 12 hydroxy arachidonic acid  (endoplasmic reticulum)
   Genes: (100769255) and (100689241) or (100754177) and (100689241)

167. cytochrome p450 4F12/4F2
   H+ + NADPH(-4) + O2 + arachidonate -> H2O + NADP(-3) + 20-Hydroxyeicosatetraenoic acid;20-HETE  (endoplasmic reticulum)
   Genes: (100767149) and (100689241) or (100774306) and (100689241) or (100761725) and (100689241)

168. cytochrome p450 4F12/4F2
   H+ + NADPH(-4) + O2 + leukotriene B4(1-) -> H2O + NADP(-3) + 20-hydroxy-leukotriene B4(1-)  (endoplasmic reticulum)
   Genes: (100761725) and (100689241) or (100774306) and (100689241)

169. RE3014
   H+ + NADPH(-4) + O2 + 20-hydroxy-leukotriene B4(1-) -> H2O + NADP(-3) + 20-dihydroxyleukotriene B4  (endoplasmic reticulum)
   Genes: ((100761725) or (100772743) or (100774306) or (100774306)) and (100689241)

170. RE3015
   H+ + NADPH(-4) + O2 + 20-dihydroxyleukotriene B4 -> H2O + NADP(-3) + 20-trihydroxy-leukotriene-B4  (endoplasmic reticulum)
   Genes: ((100761725) or (100772743) or (100774306) or (100774306)) and (100689241)

171. RE3016
   H2O + H+ + w-carboxy leukotriene B4 <-> 20-trihydroxy-leukotriene-B4  (endoplasmic reticulum)

172. RE3017
   H2O + 20-oxo-leukotriene B4 <-> 20-dihydroxyleukotriene B4  (endoplasmic reticulum)

173. RE3011
   NAD(1-) + 20-hydroxy-leukotriene B4(1-) <-> H+ + NADH(2-) + 20-oxo-leukotriene B4  (endoplasmic reticulum)

174. RE3012
   H2O + NAD(1-) + 20-oxo-leukotriene B4 <-> 2 H+ + NADH(2-) + w-carboxy leukotriene B4  (endoplasmic reticulum)

175. cytochrome p450 leukotriene B4
   NADPH(-4) + 1.5 O2 + 20-hydroxy-leukotriene B4(1-) -> 2 H2O + NADP(-3) + w-carboxy leukotriene B4  (endoplasmic reticulum)

176. cytochrome p450 4F8
   H+ + NADPH(-4) + O2 + arachidonate -> H2O + NADP(-3) + 18 hydroxy arachidonic acid  (endoplasmic reticulum)

177. Prostaglandin G/H synthase
   H+ + NADPH(-4) + 2 O2 + arachidonate -> H2O + NADP(-3) + prostaglandin H2(1-)  (endoplasmic reticulum)
   Genes: (100751220) or (100770867)

178. Prostaglandin-H2 D-isomerase [Precursor], EC 5.3.99.2
   prostaglandin H2(1-) <-> prostaglandin D2(1-)  (endoplasmic reticulum)
   Genes: 100762704

179. RE2079
   prostaglandin D2(1-) <-> H2O + Prostaglandin J2  (endoplasmic reticulum)

180. RE3533
   Reduced glutathione + Prostaglandin J2 <-> S-(PGJ2)-glutathione  (endoplasmic reticulum)
   Genes: (100764249) or (100759236) or (100774867)

181. RE3421
   Prostaglandin J2 <-> delta12-Prostaglandin J2  (endoplasmic reticulum)

182. RE3534
   Reduced glutathione + delta12-Prostaglandin J2 <-> S-(9-deoxy-delta9,12-PGD2)-glutathione  (endoplasmic reticulum)
   Genes: (100764249) or (100759236) or (100774867)

183. RE3524
   prostaglandin D2(1-) <-> H2O + delta12-Prostaglandin J2  (endoplasmic reticulum)

184. RE3535
   2 H+ + prostaglandin D2(1-) <-> H2O + 9-deoxy-delta12-PGD2  (endoplasmic reticulum)

185. RE3532
   Reduced glutathione + 9-deoxy-delta12-PGD2 <-> S-(9-deoxy-delta12-PGD2)-glutathione  (endoplasmic reticulum)
   Genes: (100764249) or (100759236) or (100774867)

186. Prostaglandin E synthase, EC 5.3.99.3
   prostaglandin H2(1-) <-> prostaglandin E2(1-)  (endoplasmic reticulum)
   Genes: (100770965) or (100758776)

187. Prostaglandin I2 synthase, EC 5.3.99.4
   prostaglandin H2(1-) <-> prostaglandin I2(1-)  (endoplasmic reticulum)
   Genes: 100757024

188. RE2958
   H2O + prostaglandin I2(1-) <-> 6-oxo-prostaglandin F1alpha  (endoplasmic reticulum)

189. Thromboxane-A synthase, EC 5.3.99.5
   prostaglandin H2(1-) -> thromboxane A2(1-)  (endoplasmic reticulum)
   Genes: 100772642

190. RE3477
   H2O [endoplasmic reticulum] + thromboxane A2(1-) [endoplasmic reticulum] <-> 2 H+ [cytosol] + 11-dehydrothromboxane B2 [cytosol]

191. RE3434
   H+ + NADPH(-4) + O2 + 10,11-dihydro-12-epi-leukotriene B4 -> H2O + NADP(-3) + 20-OH-10,11-dihydro-leukotriene B4  (endoplasmic reticulum)

192. RE3436
   H+ + NADPH(-4) + O2 + 20-OH-10,11-dihydro-leukotriene B4 -> H2O + NADP(-3) + 10,11-dihydro-20-dihydroxy-LTB4  (endoplasmic reticulum)

193. RE3435
   H+ + NADPH(-4) + O2 + 10,11-dihydro-20-dihydroxy-LTB4 -> H2O + NADP(-3) + 10,11-dihydro-20-trihydroxy-leukotriene B4  (endoplasmic reticulum)

194. RE3506
   H+ + NADPH(-4) + O2 + leukotriene B5 -> H2O + NADP(-3) + 20-hydroxy-leukotriene B5  (endoplasmic reticulum)
   Genes: ((100761725) or (100772743) or (100774306) or (100774306)) and (100689241)

195. RE3421
   Prostaglandin J2 <-> delta12-Prostaglandin J2  (mitochondrion)

196. RE3534
   Reduced glutathione + delta12-Prostaglandin J2 <-> S-(9-deoxy-delta9,12-PGD2)-glutathione  (mitochondrion)
   Genes: (100750691) or (100764455) or (100774867)

197. RE3496
   PGH3 <-> Prostaglandin E3  (cytosol)

198. RE3498
   O2 + 15(R)-HEPE -> H2O + 5(S),6(S)-epoxy-15(R)-HEPE  (endoplasmic reticulum)

199. RE3500
   H2O + 5(S),6(S)-epoxy-15(R)-HEPE <-> 15-epi-lipoxin B5  (endoplasmic reticulum)
   Genes: 100758590

200. RE3501
   H2O + 5(S),6(S)-epoxy-15(R)-HEPE <-> 15-epi-lipoxin A5  (endoplasmic reticulum)
   Genes: 100758590

201. RE3503
   O2 + 18R-HEPE -> H2O + 5,6-epoxy,18R-HEPE  (cytosol)

202. RE3499
   H2O + 5,6-epoxy,18R-HEPE <-> 5,12,18R-TriHEPE  (cytosol)

203. RE3532
   Reduced glutathione + 9-deoxy-delta12-PGD2 <-> S-(9-deoxy-delta12-PGD2)-glutathione  (cytosol)

204. RE3533
   Reduced glutathione + Prostaglandin J2 <-> S-(PGJ2)-glutathione  (cytosol)

205. RE3534
   Reduced glutathione + delta12-Prostaglandin J2 <-> S-(9-deoxy-delta9,12-PGD2)-glutathione  (cytosol)

206. RE3554
   Reduced glutathione + Prostaglandin A2 <-> S-(PGA2)-glutathione  (cytosol)

207. RE3566
   Prostaglandin A2 <-> prostaglandin-c2  (cytosol)

208. RE3570
   2 H+ + 15-hydroperoxyeicosa-8Z,11Z,13E-trienoate <-> H2O + 15-hydroxy-(8Z,11Z,13E)-eicosatrienoate  (cytosol)

209. RE3571
   2 O2 + (8Z,11Z,14Z)-eicosatrienoic acid -> prostaglandin G1  (cytosol)

210. RE1818
   Reduced glutathione + 12-oxo-leukotriene B4 <-> 12-oxo-c-LTB3  (mitochondrion)
   Genes: (100750691) or (100764455) or (100774867)

211. RE1819
   H+ + NADPH(-4) + 12-oxo-c-LTB3 <-> NADP(-3) + 10,11-dihydro-12R-hydroxy-leukotriene C4  (mitochondrion)

212. RE3307
   NADP(-3) + 6E-12-epi-leukotriene B4 <-> H+ + NADPH(-4) + 5-oxo-6E-12-epi-leukotriene B4  (mitochondrion)

213. RE3308
   H+ + NADPH(-4) + 5-oxo-6E-12-epi-leukotriene B4 <-> NADP(-3) + 6,7-dihydro-5-oxo-12-epi-leukotriene B  (mitochondrion)

214. RE3335
   CoA + ATP(4-) + 6,7-dihydro-5-oxo-12-epi-leukotriene B <-> Diphosphate(3-) + AMP(2-) + 5-oxo-12(R)-hydroxy-eicosa-8E,10E,14Z-trienoyl-CoA  (mitochondrion)
   Genes: (100762894) or (100773264) or (100752583) or (100751492) or (100760496)

215. RE3334
   O2 + 5-oxo-12(R)-hydroxy-eicosa-8E,10E,14Z-trienoyl-CoA -> Hydrogen peroxide + 5-oxo-12(R)-hydroxy-eicosa-2E,8E,10E,14Z-tetraenoyl-CoA  (mitochondrion)

216. RE3337
   H2O + 5-oxo-12(R)-hydroxy-eicosa-2E,8E,10E,14Z-tetraenoyl-CoA <-> 3(S),12(R)-dihydroxy-5-oxo-eicosa-8E,10E,14Z-trienoyl-CoA  (mitochondrion)
   Genes: ((100758239) and (100757947)) or (100754654)

217. RE3338
   NAD(1-) + 3(S),12(R)-dihydroxy-5-oxo-eicosa-8E,10E,14Z-trienoyl-CoA <-> H+ + NADH(2-) + 3,5-dioxo-12(R)-hydroxy-eicosa-8E,10E,14Z-trienoyl-CoA  (mitochondrion)
   Genes: 100757689

218. RE3336
   CoA + 3,5-dioxo-12(R)-hydroxy-eicosa-8E,10E,14Z-trienoyl-CoA <-> Acetyl-CoA + 3-oxo-10(R)-hydroxy-octadeca-6E,8E,12Z-trienoyl-CoA  (mitochondrion)
   Genes: ((100758239) and (100757947)) or (100765829)

219. RE3339
   H2O + 3-oxo-10(R)-hydroxy-octadeca-6E,8E,12Z-trienoyl-CoA <-> H+ + CoA + 3-oxo-10(R)-hydroxy-octadeca-6E,8E,12Z-trienoate  (mitochondrion)
   Genes: (100772859) or (100755154)

220. RE3342
   CoA + 3,5-dioxo-12(S)-hydroxy-eicosa-8E,10E,14Z-trienoyl-CoA <-> Acetyl-CoA + 3-oxo-10(S)-hydroxy-octadeca-6E,8E,12Z-trienoyl-CoA  (mitochondrion)
   Genes: ((100758239) and (100757947)) or (100765829)

221. RE3343
   H2O + 3-oxo-10(S)-hydroxy-octadeca-6E,8E,12Z-trienoyl-CoA <-> H+ + CoA + 3-oxo-10(S)-hydroxy-octadeca-6E,8E,12Z-trienoate  (mitochondrion)
   Genes: (100772859) or (100755154)

222. RE3443
   CoA + 3-oxo-5(S),12(R)-dihydroxy-eicosa-8-trans-6,14-cis-trienoyl-CoA <-> Acetyl-CoA + 3(S),10(R)-OH-octadeca-6-trans-4,12-cis-trienoyl-CoA  (mitochondrion)
   Genes: ((100758239) and (100757947)) or (100765829)

223. RE3444
   H2O + 3(S),10(R)-OH-octadeca-6-trans-4,12-cis-trienoyl-CoA <-> H+ + CoA + 3(S),10(R)-OH-octadeca-6-trans-4,12-cis-trienoate  (mitochondrion)
   Genes: (100772859) or (100755154)

224. RE3559
   CoA + 18,20-dioxo-20-CoA-leukotriene B4 <-> Acetyl-CoA + 18-CoA-18-oxo-dinorleukotriene B4  (mitochondrion)
   Genes: ((100758239) and (100757947)) or (100765829)

225. RE3560
   H2O + 18-CoA-18-oxo-dinorleukotriene B4 <-> H+ + CoA + omega-carboxy-trinor-leukotriene B4  (mitochondrion)
   Genes: (100772859) or (100755154)

226. RE3010
   NAD(1-) + leukotriene B4(1-) <-> H+ + NADH(2-) + 12-oxo-leukotriene B4  (mitochondrion)

227. RE3430
   H+ + NADH(2-) + 12-oxo-leukotriene B4 <-> NAD(1-) + 10,11-dihydro-12-oxo-LTB4  (mitochondrion)

228. RE3432
   H+ + NADPH(-4) + 10,11-dihydro-12-oxo-LTB4 <-> NADP(-3) + 10,11-dihydro-12-epi-leukotriene B4  (mitochondrion)

229. RE3446
   CoA + ATP(4-) + 10,11-dihydro-12-epi-leukotriene B4 <-> Diphosphate(3-) + AMP(2-) + 10,11-dihydro-LTB4-CoA  (mitochondrion)
   Genes: (100762894) or (100773264) or (100752583) or (100751492) or (100760496)

230. RE3445
   O2 + 10,11-dihydro-LTB4-CoA -> Hydrogen peroxide + 5(S),12(R)-dihydroxy-eicosa-2,8-trans-6,14-cis-tetraenoyl-CoA  (mitochondrion)

231. RE3447
   H2O + 5(S),12(R)-dihydroxy-eicosa-2,8-trans-6,14-cis-tetraenoyl-CoA <-> 3(S),5(S),12(R)-trihydroxy-eicosa-8-trans-6,14-cis-trienoyl-CoA  (mitochondrion)
   Genes: ((100758239) and (100757947)) or (100754654)

232. RE3448
   NAD(1-) + 3(S),5(S),12(R)-trihydroxy-eicosa-8-trans-6,14-cis-trienoyl-CoA <-> H+ + NADH(2-) + 3-oxo-5(S),12(R)-dihydroxy-eicosa-8-trans-6,14-cis-trienoyl-CoA  (mitochondrion)
   Genes: 100757689

233. RE3011
   NAD(1-) + 20-hydroxy-leukotriene B4(1-) <-> H+ + NADH(2-) + 20-oxo-leukotriene B4  (mitochondrion)

234. RE3012
   H2O + NAD(1-) + 20-oxo-leukotriene B4 <-> 2 H+ + NADH(2-) + w-carboxy leukotriene B4  (mitochondrion)

235. RE3562
   CoA + ATP(4-) + w-carboxy leukotriene B4 <-> Diphosphate(3-) + AMP(2-) + 20-CoA-20-oxo-leukotriene B4  (mitochondrion)
   Genes: (100762894) or (100773264) or (100752583) or (100751492) or (100760496)

236. RE3561
   O2 + 20-CoA-20-oxo-leukotriene B4 -> Hydrogen peroxide + 18E-20-oxo-20-CoA-LTB4  (mitochondrion)

237. RE3563
   H2O + 18E-20-oxo-20-CoA-LTB4 <-> 20-CoA-20-oxo-18R-hydroxyleucotriene B4  (mitochondrion)
   Genes: ((100758239) and (100757947)) or (100754654)

238. RE3564
   NAD(1-) + 20-CoA-20-oxo-18R-hydroxyleucotriene B4 <-> H+ + NADH(2-) + 18,20-dioxo-20-CoA-leukotriene B4  (mitochondrion)
   Genes: 100757689

239. RE3340
   NAD(1-) + 3(S),12(S)-dihydroxy-5-oxo-eicosa-8E,10E,14Z-trienoyl-CoA <-> H+ + NADH(2-) + 3,5-dioxo-12(S)-hydroxy-eicosa-8E,10E,14Z-trienoyl-CoA  (mitochondrion)
   Genes: 100757689

240. RE3345
   CoA + ATP(4-) + 6,7-dihydro-5-oxo-12-epi-leukotriene B <-> Diphosphate(3-) + AMP(2-) + 5-oxo-12(S)-hydroxy-eicosa-8E,10E,14Z-trienoyl-CoA  (mitochondrion)
   Genes: (100762894) or (100773264) or (100752583) or (100751492) or (100760496)

241. RE3341
   O2 + 5-oxo-12(S)-hydroxy-eicosa-8E,10E,14Z-trienoyl-CoA -> Hydrogen peroxide + 5-oxo-12(S)-hydroxy-eicosa-2E,8E,10E,14Z-tetraenoyl-CoA  (mitochondrion)

242. RE3344
   H2O + 5-oxo-12(S)-hydroxy-eicosa-2E,8E,10E,14Z-tetraenoyl-CoA <-> 3(S),12(S)-dihydroxy-5-oxo-eicosa-8E,10E,14Z-trienoyl-CoA  (mitochondrion)
   Genes: ((100758239) and (100757947)) or (100754654)

243. RE3597
   H+ + NADPH(-4) + w-carboxy leukotriene B4 <-> NADP(-3) + 20-COOH-10,11-dihydro-LTB4  (mitochondrion)

244. RE3596
   H+ + NADPH(-4) + 12-oxo-20-carboxy-leukotriene B4 <-> NADP(-3) + 12-oxo-10,11-dihydro-20-COOH-LTB4  (mitochondrion)

Genes: 100764620, 100761707, 100764916, 100754473, 100772492, 100689020, 103163344, 100752270, 100689019, 100764088, 100753500, 100764249, 100759236, 100774867, 100769255, 100689241, 100754177, 100767149, 100774306, 100761725, 100768035, 100762704, 100774202, 100770965, 100758776, 100757024, 100751220, 100770867, 100755514, 100750691, 100764455, 100774527, 100771106, 100774782, 100772743, 100689199, 100762894, 100773264, 100752583, 100751492, 100760496, 100754190, 100758239, 100757947, 100765829, 100754813, 100753943, 100754654, 100754698, 100757689, 103161104, 100756252, 100772859, 100755154, 100761464, 100773433, 100757328, 100758590, 100759323, 100772642

Subsystem: EICOSANOID METABOLISM